Glutathione metabolism in Enterococcus faecium E1392
Subsystem of AGORA2 Enterococcus faecium E1392, a genome-scale metabolic model of Enterococcus faecium E1392, version 2.01. It holds 4 reactions and 5 genes.

- L-cysteinylglycine + H2O => L-cysteine + Glycine in the cytosol. Alanyl Aminopeptidase (Cys-Gly) (EC 3.4.11.1, 3.4.11.2, 3.4.11.23, 3.4.13.-, 3.4.13.18), encoded by OI1_RS20865 or OI1_RS20330 or OI1_RS19135.
- ATP + L-cysteine + L-glutamate => ADP + gamma-L-Glutamyl-L-cysteine + H+ + phosphate in the cytosol. Gamma-Glutamylcysteine Synthetase (EC 6.3.2.2), encoded by OI1_RS14815.
- ATP + gamma-L-Glutamyl-L-cysteine + Glycine => ADP + Reduced glutathione + H+ + phosphate in the cytosol. Glutathione Synthetase (EC 6.3.2.3), encoded by OI1_RS14815.
- 2 Reduced glutathione + NADP+ <=> Oxidized glutathione + H+ + NADPH in the cytosol. glutathione disulfide reductase (EC 1.8.1.7), encoded by OI1_RS18915.

Genes: OI1_RS20865, OI1_RS20330, OI1_RS19135, OI1_RS14815, OI1_RS18915